One subsystem of Carnobacterium_maltaromaticum_A35_bc79_testmultiplegenomes (TheMEMOLab/SalmonMicrobialGenomeAtlas_SMGA), a genome-scale metabolic model of Carnobacterium maltaromaticum: 4 reactions and 5 genes.
The model file names no subsystems; reactions are grouped by the subsystem or pathway that their identifiers have in BiGG, VMH, KEGG or MetaCyc, so a group may be only a fragment of its pathway.

- Acetate + Butanoyl-CoA => Acetyl-CoA + Butyrate (n-C4:0) in the cytosol. Butanoyl CoA acetate CoA transferase (EC 2.8.3.8), encoded by Carnobacterium_maltaromaticum_A35_bc79__testmultiplegenomes.RAST.CDS.1049 or Carnobacterium_maltaromaticum_A35_bc79__testmultiplegenomes.RAST.CDS.1048.
- ATP + CoA + Acetoacetate => H+ + Diphosphate + AMP + Acetoacetyl-CoA in the cytosol. Acetoacetate CoA ligase AMP forming (EC 6.2.1.16), encoded by Carnobacterium_maltaromaticum_A35_bc79__testmultiplegenomes.RAST.CDS.202.
- H+ + NADH + Butanal => NAD+ + Butanol in the cytosol. R03544 (EC 1.1.1.-), encoded by Carnobacterium_maltaromaticum_A35_bc79__testmultiplegenomes.RAST.CDS.1306.
- H+ + alac_S => CO2 + actn_R in the cytosol. S 2 Hydroxy 2 methyl 3 oxobutanoate carboxy lyase (EC 4.1.1.5), encoded by Carnobacterium_maltaromaticum_A35_bc79__testmultiplegenomes.RAST.CDS.1443.

Subsystem: Butanoate metabolism